One subsystem of azospira_genomic (mishakula-group/community_sampling), a genome-scale metabolic model of an organism or community that the file does not name: 4 reactions and 1 gene.
The model file names no subsystems; reactions are grouped by the subsystem or pathway that their identifiers have in BiGG, VMH, KEGG or MetaCyc, so a group may be only a fragment of its pathway.

reaction | equation | compartment | EC | gene rule | PMID
Ethanol:NADP+ oxidoreductase | NADP0 [oryzae_c] + Ethanol0 [oryzae_c] + 0.01 oryzae_ALCD2y_oryzae_c upper bound [fraction_reaction] <-> H+0 [oryzae_c] + NADPH0 [oryzae_c] + Acetaldehyde0 [oryzae_c] + 0.01 oryzae_ALCD2y_oryzae_c lower bound [fraction_reaction] | several | 1.1.1.2 | oryzae_NC_016616_1_2241610_2242659 | -
Glycerol:NADP+ oxidoreductase | NADP0 [oryzae_c] + Glycerol0 [oryzae_c] + 0.01 oryzae_ALCD19y_oryzae_c upper bound [fraction_reaction] <-> H+0 [oryzae_c] + NADPH0 [oryzae_c] + D-Glyceraldehyde0 [oryzae_c] + 0.01 oryzae_ALCD19y_oryzae_c lower bound [fraction_reaction] | several | 1.1.1.2 | oryzae_NC_016616_1_2241610_2242659 | -
indole-3-ethanol:NADP+ oxidoreductase | NADP0 [oryzae_c] + Tryptophol0 [oryzae_c] + 0.01 oryzae_rxn01939_oryzae_c0_oryzae_c upper bound [fraction_reaction] <-> H+0 [oryzae_c] + NADPH0 [oryzae_c] + Indoleacetaldehyde0 [oryzae_c] + 0.01 oryzae_rxn01939_oryzae_c0_oryzae_c lower bound [fraction_reaction] | several | 1.1.1.2 | oryzae_NC_016616_1_2241610_2242659 | -
6-Hydroxyhexanoate:NADP+ oxidoreductase | NADP0 [oryzae_c] + 6-Hydroxyhexanoate0 [oryzae_c] + 0.01 oryzae_rxn03546_oryzae_c0_oryzae_c upper bound [fraction_reaction] <-> H+0 [oryzae_c] + NADPH0 [oryzae_c] + 6-Oxohexanoate0 [oryzae_c] + 0.01 oryzae_rxn03546_oryzae_c0_oryzae_c lower bound [fraction_reaction] | several | 1.1.1.2 | oryzae_NC_016616_1_2241610_2242659 | -

Subsystem: erythritol biosynthesis II